One subsystem of SRR9220773.asm1 (Gibbons-Lab/2021_microbiome_course_data), a genome-scale metabolic model of an organism or community that the file does not name: 4 reactions and 1 gene.
The model file names no subsystems; reactions are grouped by the subsystem or pathway that their identifiers have in BiGG, VMH, KEGG or MetaCyc, so a group may be only a fragment of its pathway.

1. Hydroxymethylglutaryl CoA reductase, EC 1.1.1.34
   CoA + R Mevalonate + 2 NADP+ <-> 2 H+ + Hydroxymethylglutaryl CoA + 2 NADPH  (cytosol)
   MetaNetX MNXR100659

2. Mevalonate kinase  atp, EC 2.7.1.36
   ATP + R Mevalonate -> R 5 Phosphomevalonate + ADP + H+  (cytosol)
   Genes: k141_15_157
   Rhea 17065, 17066; KEGG R02245; MetaNetX MNXR101495

3. Phosphomevalonate kinase, EC 2.7.4.2
   R 5 Phosphomevalonate + ATP -> R 5 Diphosphomevalonate + ADP  (cytosol)
   Rhea 16341, 16342; KEGG R03245; MetaNetX MNXR103043

4. Diphosphomevalonate decarboxylase, EC 4.1.1.33
   R 5 Diphosphomevalonate + ATP -> ADP + CO2 + Isopentenyl diphosphate + Phosphate  (cytosol)
   Rhea 23732, 23733; KEGG R01121; MetaNetX MNXR97776

Subsystem: Sterol Biosynthesis